Nitrogen metabolism in Blautia sp. CAG:257
Subsystem of 1262756.0 (lanl/friendlyNets), a genome-scale metabolic model of Blautia sp. CAG:257. It holds 5 reactions and 3 genes.
The model file names no subsystems; reactions are grouped by the subsystem or pathway that their identifiers have in BiGG, VMH, KEGG or MetaCyc, so a group may be only a fragment of its pathway.

1. ammonium-hydroxide:NADP+ oxidoreductase, EC 1.6.6.-, 1.7.1.15, 1.7.1.4
   3 NADH + 5 H+ + Nitrite -> 2 H2O + 3 NAD + NH3  (cytosol)
   Genes: CDA04894.1 or CDA04893.1

2. ammonia:NAD+ oxidoreductase, EC 1.7.1.10, 1.7.99.1
   H2O + NAD + NH3 <-> Hydroxylamine + NADH + 2 H+  (cytosol)
   Genes: CDA05602.1

3. Nitrite reductase (NAD(P)H), EC 1.7.1.4
   3 NADPH + 5 H+ + Nitrite -> 2 H2O + 3 NADP + NH3  (cytosol)
   Genes: CDA04894.1 or CDA04893.1

4. carbamate hydro-lyase, EC 3.5.1.110, 4.2.1.104
   Carbamate + 2 H+ -> CO2 + NH3  (cytosol)

5. ammonia:ferricytochrome-c oxidoreductase, EC 1.7.2.2
   6 Cytochrome c2+ + 8 H+ + Nitrite -> 6 Cytochrome c3+ + 2 H2O + NH3  (cytosol)

Genes: CDA04894.1, CDA04893.1, CDA05602.1